One subsystem of SRR22360819_bin.13 (ParkinsonLab/Chicken_microbiome), a genome-scale metabolic model of an organism or community that the file does not name: 7 reactions and 1 gene.

reaction | equation | compartment | EC | gene rule | PMID
AMP:diphosphate phospho-D-ribosyltransferase | PRPP + Adenine -> H+ + AMP + PPi | cytosol | 2.4.2.8 | k141_14932_27848_27315 | -
IMP:diphosphate phospho-D-ribosyltransferase | PRPP + HYXN -> H+ + PPi + IMP | cytosol | 2.4.2.8 | k141_14932_27848_27315 | -
GMP:diphosphate 5-phospho-alpha-D-ribosyltransferase | PRPP + Guanine -> H+ + PPi + GMP | cytosol | 2.4.2.8 | k141_14932_27848_27315 | -
XMP:pyrophosphate phosphoribosyltransferase | PRPP + XAN -> H+ + PPi + XMP | cytosol | 2.4.2.8 | k141_14932_27848_27315 | -
6-thioinosine 5'-monophosphate:diphosphate phospho-D-ribosyltransferase | PRPP + Mercaptopurine <-> PPi + 6-Thioinosine 5'-monophosphate | cytosol | 2.4.2.8 | k141_14932_27848_27315 | -
6-methylthiopurine 5'-monophosphate ribonucleotide:diphosphate phospho-D-ribosyltransferase | PRPP + 6-Methylmercaptopurine -> PPi + 6-Methylthioinosine-5'-monophosphate | cytosol | 2.4.2.8 | k141_14932_27848_27315 | -
6-thioguanosine monophosphate:diphosphate phospho-D-ribosyltransferase | PRPP + Thioguanine <-> PPi + 6-Thioguanosine monophosphate | cytosol | 2.4.2.8 | k141_14932_27848_27315 | -

Subsystem: guanine and guanosine salvage